CoA synthesis in Bradyrhizobium japonicum USDA 6
Subsystem of AGORA 1.03 Bradyrhizobium japonicum USDA 6, a genome-scale metabolic model of Bradyrhizobium japonicum USDA 6. It holds 11 reactions and 19 genes.

1. acyl-carrier protein synthase, EC 2.7.8.7
   apoprotein + CoA => acyl carrier protein + H+ + adenosine 3,5-bismonophosphate(4-)  (cytosol)
   Genes: g.23376.CDS.4497 or g.23376.CDS.7895

2. 2 dehydropantoate formaldehyde lyase 3 methyl 2 oxobutanoate forming
   2-Dehydropantoate <=> 3-methyl-2-oxobutanoate + formaldehyde  (cytosol)
   Genes: g.23376.CDS.495

3. 3-methyl-2-oxobutanoate hydroxymethyltransferase, EC 2.1.2.11
   3-methyl-2-oxobutanoate + H2O + 5,10-Methylenetetrahydrofolate => 2-Dehydropantoate + 5,6,7,8-Tetrahydrofolate  (cytosol)
   Genes: 1037409.3.peg.5610 or 1037409.3.peg.7819

4. 2 dehydropantoate 2 reductase
   2-Dehydropantoate + H+ + NADPH <=> NADP+ + (R)-Pantoate  (cytosol)
   Genes: 1037409.3.peg.117 or 1037409.3.peg.135 or 1037409.3.peg.5124 or 1037409.3.peg.563 or 1037409.3.peg.6657

5. pantothenate synthase, EC 6.3.2.1
   beta-alanine + ATP + (R)-Pantoate => AMP + H+ + (R)-Pantothenate + Diphosphate  (cytosol)
   Genes: 1037409.3.peg.4583 or 1037409.3.peg.7818 or 1037409.3.peg.7981 or 1037409.3.peg.8168

6. Pantothenate Kinase, EC 2.7.1.33
   ATP + (R)-Pantothenate => D-4-Phosphopantothenate + ADP + H+  (cytosol)
   Genes: 1037409.3.peg.631

7. Phosphopantothenate-Cysteine Ligase, EC 6.3.2, 6.3.2.5
   D-4-Phosphopantothenate + ATP + L-cysteine => N-((R)-4-Phosphopantothenoyl)-L-cysteine + AMP + H+ + Diphosphate  (cytosol)
   Genes: 1037409.3.peg.771

8. Phosphopantothenoylcysteine Decarboxylase, EC 4.1.1.36
   N-((R)-4-Phosphopantothenoyl)-L-cysteine + H+ => CO2 + Pantetheine 4-phosphate  (cytosol)
   Genes: 1037409.3.peg.771

9. Phosphopantetheine Adenylyltransferase (Ec 2.7.7.3)
   ATP + H+ + Pantetheine 4-phosphate => Dephospho-CoA + Diphosphate  (cytosol)
   Genes: 1037409.3.peg.5067

10. Dephospho Coenzyme A Kinase, EC 2.7.1.24
   ATP + Dephospho-CoA => ADP + CoA + H+  (cytosol)
   Genes: 1037409.3.peg.614

11. (R)-4-Phosphopantothenate:L-Cysteine Ligase Ec:6.3.2.5
   D-4-Phosphopantothenate + CTP + L-cysteine => N-((R)-4-Phosphopantothenoyl)-L-cysteine + CMP + H+ + Diphosphate  (cytosol)
   Genes: g.23376.CDS.431

Genes: g.23376.CDS.495, g.23376.CDS.4497, g.23376.CDS.7895, 1037409.3.peg.614, 1037409.3.peg.117, 1037409.3.peg.135, 1037409.3.peg.5124, 1037409.3.peg.563, 1037409.3.peg.6657, 1037409.3.peg.5610, 1037409.3.peg.7819, 1037409.3.peg.4583, 1037409.3.peg.7818, 1037409.3.peg.7981, 1037409.3.peg.8168, 1037409.3.peg.631, 1037409.3.peg.771, 1037409.3.peg.5067, g.23376.CDS.431